Generic genome-scale metabolic model of Homo sapiens (QuantitativeBiology/ai-hackathon-humangem): Glucocorticoid biosynthesis
Organism: Homo sapiens
11 reactions and 8 genes.

- NAD+ + pregnenolone → H+ + NADH + pregn-5-ene-3,20-dione in the cytosol. Pregnenolone:NAD+ 3-oxidoreductase (EC 1.1.1.145), encoded by HSD3B1 or HSD3B2. PMID 2243100, 2770297, 1944309, 12832414. Closed in the default model.
- pregn-5-ene-3,20-dione → progesterone in the cytosol. steroid Delta-isomerase (pregn-5-ene-3,20-dione) (EC 5.3.3.1), encoded by HSD3B1 or HSD3B2. PMID 2243100, 2770297, 1944309, 12832414. Closed in the default model.
- H+ + NADPH + O2 + progesterone → 17alpha-hydroxyprogesterone + H2O + NADP+ in the cytosol. cytochrome P450 (progesterone) (EC 1.14.14.19), encoded by CYP17A1. PMID 10406467. Closed in the default model.
- 17alpha-hydroxyprogesterone + NADPH + O2 → 4-androstene-3,17-dione + acetate + H2O + NADP+ in the cytosol. cytochrome P450 (17alpha-hydroxyprogesterone) (EC 1.14.99.-), encoded by CYP17A1. PMID 7578007, 10049998, 10049998, 7578007. Closed in the default model.
- 17alpha-hydroxyprogesterone + H+ + NADPH + O2 → 11-deoxycortisol + H2O + NADP+ in the cytosol. cytochrome P450 (17alpha-hydroxyprogesterone) (EC 1.14.14.16), encoded by CYP21A2. PMID 3487786, 3038528. Closed in the default model.
- 17alpha-hydroxyprogesterone + NADPH + O2 → 4-androstene-3,17-dione + acetate + H2O + NADP+ in the endoplasmic reticulum. cytochrome P450 (17alpha-hydroxyprogesterone) (EC 1.14.99.-), encoded by CYP17A1. PMID 7578007, 10049998, 10049998, 7578007. Closed in the default model.
- 11-deoxycortisol + H+ + NADPH + O2 → cortisol + H2O + NADP+ in the mitochondria. steroid,reduced ferredoxin:oxygen oxidoreductase (11-hydroxylating) (EC 1.14.15.4), encoded by CYP11B1 or CYP11B2. PMID 2592361, 1741400, 9536209. Closed in the default model.
- cortisol + H+ + 2 NADPH + O2 → 11beta-hydroxyandrost-4-ene-3,17-dione + acetate + 2 H2O + 2 NADP+ in the mitochondria. steroid 11beta-monooxygenase (cortisol) (EC 1.14.15.4, 1.14.99.-), encoded by CYP17A1 or CYP11B1 or CYP11B2. PMID 10049998. Closed in the default model.
- cortisol + NADP+ → cortisone + H+ + NADPH in the cytosol. Cortisol:NADP+ 11-oxidoreductase (EC 1.1.1.146), encoded by HSD11B1. PMID 1885595.
- cortisol + H+ + 2 NADPH + O2 → 11beta-hydroxyandrost-4-ene-3,17-dione + acetate + 2 H2O + 2 NADP+ in the cytosol. steroid 11beta-monooxygenase (cortisol) (EC 1.14.15.4, 1.14.14.19), encoded by CYP17A1 or CYP11B1 or CYP11B2 or BCO2. PMID 10049998. Closed in the default model.
- cortisol + H+ + 2 NADPH + O2 → 11beta-hydroxyandrost-4-ene-3,17-dione + acetate + 2 H2O + 2 NADP+ in the endoplasmic reticulum. steroid 11beta-monooxygenase (cortisol) (EC 1.14.15.4, 1.14.99.-), encoded by CYP17A1 or CYP11B1 or CYP11B2. PMID 10049998. Closed in the default model.

Genes: HSD3B1, HSD3B2, CYP17A1, CYP21A2, CYP11B1, CYP11B2, HSD11B1, BCO2